Fructose and mannose metabolism in Moraxella catarrhalis RH4
Subsystem of 749219.3 (emmamglass/PATHGENN), a genome-scale metabolic model of Moraxella catarrhalis RH4. It holds 5 reactions and 5 genes.
The model file names no subsystems; reactions are grouped by the subsystem or pathway that their identifiers have in BiGG, VMH, KEGG or MetaCyc, so a group may be only a fragment of its pathway.
Identifiers like nja:NSJP_0212 are KEGG genes, often of other species, which seem to stand in for this genome's matching genes.

1. Mannose-1-Phosphate Guanylyltransferase, EC 2.7.7.13
   D-Mannose1-phosphate + GTP -> GDP-mannose + PPi  (cytosol)
   Genes: nja:NSJP_0212

2. D-Fructose 1-phosphate D-glyceraldehyde-3-phosphate-lyase, EC 4.1.2.13
   D-fructose-1-phosphate <-> Glycerone-phosphate + D-Glyceraldehyde  (cytosol)
   Genes: mct:MCR_1028

3. D-Mannose 6-phosphate 1,6-phosphomutase, EC 5.4.2.8
   D-Mannose1-phosphate <-> D-mannose-6-phosphate  (cytosol)
   Genes: mct:MCR_1842

4. D-Mannitol:NAD+ 2-oxidoreductase, EC 1.1.1.11, 1.1.1.124, 1.1.1.138
   D-Mannitol + NAD <-> NADH + H+ + D-Fructose  (cytosol)
   Genes: bid:Bind_3797

5. ATP:D-fructose 6-phosphotransferase, EC 2.7.1.1, 2.7.1.4
   D-Fructose + ATP <-> 6-O-phosphonato-beta-D-fructofuranose + ADP + H+  (cytosol)
   Genes: bme:BMEI1779

Genes: bme:BMEI1779, nja:NSJP_0212, mct:MCR_1028, mct:MCR_1842, bid:Bind_3797